AGORA2 Staphylococcus aureus subsp aureus MSSA476, a genome-scale metabolic model of Staphylococcus aureus subsp aureus MSSA476: subsystems with one or two reactions

- 1-Hydroxy-2-naphthoate + 2 H+ + NADH + O2 => 1,2-Naphthalenediol + CO2 + H2O + NAD+ in the cytosol. Salicylate hydroxylase (EC 1.14.13.1), encoded by SAS_RS11945.
- H+ + NADH + O2 + Salicylic acid, o-Hydroxybenzoic acid => Catechol + CO2 + H2O + NAD+ in the cytosol. salicylate,NADH:oxygen oxidoreductase (1-hydroxylating, decarboxylating) (EC 1.14.13.1), encoded by SAS_RS11945.
Subsystem: Polycyclic aromatic hydrocarbon degradation

- 2-Hydroxymuconate <=> 4-Oxalocrotonate in the cytosol. 4-oxalocrotonate tautomerase (EC 5.3.2.6), encoded by SAS_RS06910.
Subsystem: Benzoate degradation

- 4-nitrophenyl phosphate(2-) + H2O => H+ + phosphate + 4-Hydroxynitrobenzene, p-Nitrophenol in the cytosol. 4-Nitrophenyl phosphate phosphohydrolase (EC 3.1.3.1, 3.1.3.2, 3.1.3.41), encoded by SAS_RS13700.
- Benzamide + H2O => benzoate + Ammonium in the cytosol. Acylamide aminohydrolase (EC 3.5.1.4), encoded by SAS_RS10515.
Subsystem: Aminobenzoate degradation

- formaldehyde + D-ribulose 5-phosphate(2-) <=> D-arabino-6-Phospho-hex-3-ulose in the cytosol. D-arabino-3-Hexulose 6-phosphate formaldehyde-lyase (EC 4.1.2.43), encoded by SAS_RS02855.
- D-arabino-6-Phospho-hex-3-ulose <=> D-Fructose 6-phosphate in the cytosol. 6-phospho-3-hexuloisomerase (EC 5.3.1.27), encoded by SAS_RS02860.
Subsystem: Methane metabolism

- 4 H+ [cytosol] + 0.5 O2 [cytosol] + Ubiquinol-8 [cytosol] => H2O [cytosol] + 4 H+ [extracellular space] + Ubiquinone-8 [cytosol]. Cytochrome Cbb3 oxidase (Ubiquinol) (EC 1.10.3.10), encoded by 282459.5.1029_10.peg or 282459.5.1030_9.peg or 282459.5.1031_11.peg or 282459.5.1032_12.peg.
- H2O + Diphosphate => H+ + 2 phosphate in the cytosol. Inorganic Diphosphatase (EC 3.6.1.1), encoded by SAS_RS10010.
Subsystem: Oxidative phosphorylation

- L-Glutamyl-tRNA(Glu) + H+ + NADPH => L-Glutamate 1-semialdehyde + NADP+ + tRNA (Glu) in the cytosol. glutamyl-tRNA reductase (EC 1.2.1.70), encoded by SAS_RS08490.
- ATP + L-glutamate + tRNA (Glu) => AMP + L-Glutamyl-tRNA(Glu) + Diphosphate in the cytosol. Glutamyl-tRNA synthetase (EC 6.1.1.17), encoded by SAS_RS02645.
Subsystem: tRNA Charging

- CO2 + H2O <=> H+ + Bicarbonate in the cytosol. Carboxylic Acid Dissociation (EC 4.2.1.1), no gene assigned.
Subsystem: Miscellaneous

- H2O + selenomethionine <=> 2-Oxobutanoate + Methaneselenol + Ammonium in the cytosol. Cystathionine Gamma-Lyase (EC 4.4.1.1), encoded by 282459.5.438.peg.
Subsystem: Selenoamino acid metabolism

- H2O + Isochorismate => 2,3-Dihydro-2,3-dihydroxybenzoate + Pyruvate in the cytosol. isochorismatase (EC 3.3.2.1), encoded by SAS_RS13795.
Subsystem: Biosynthesis of siderophore group nonribosomal peptides

- NADH + 2 Nitric oxide + 2 O2 => H+ + NAD+ + 2 Nitrate in the cytosol. nitric oxide dioxygenase (EC 1.14.12.17), encoded by 282459.5.227_87.peg.
- NADPH + 2 Nitric oxide + 2 O2 => H+ + NADP+ + 2 Nitrate in the cytosol. nitric oxide dioxygenase (EC 1.14.12.17), encoded by 282459.5.227_87.peg.
Subsystem: Nitrogen metabolism

- ATP + Lipoate <=> lipoyl-AMP(1-) + Diphosphate in the cytosol. RE1944 (EC 2.3.1.65), encoded by SAS_RS01575 or SAS_RS05085.
Subsystem: Lipoate metabolism

- 5 H+ + 3 NADPH + Sulfite => 3 H2O + Hydrogen sulfide + 3 NADP+ in the cytosol. sulfite reductase (NADPH2) (EC 1.8.1.2), encoded by 282459.5.2609_15.peg or 282459.5.2610_15.peg.
- H+ + NADPH + Oxidized thioredoxin <=> NADP+ + Reduced thioredoxin in the cytosol. Thioredoxin reductase (EC 1.8.1.9), encoded by SAS_RS07545 or SAS_RS03925 or SAS_RS12295.
Subsystem: Sulfur metabolism

- H2O + Peptide-L-methionine + Oxidized thioredoxin <=> Peptide-L-methionine (R)-S-oxide + Reduced thioredoxin in the cytosol. Peptide-methionine thioredoxin-disulfide S-oxidoreductase, encoded by SAS_RS07245.
Subsystem: Others